Cardiolipin Biosynthesis CL(10:0/18:0/18:2(9Z,11Z)/22:0) (SMP0178612, PW180304)

Organism: Homo sapiens
Category: Metabolite Pathway / Metabolic

Description:
Cardiolipin (CL) is an important component of the inner mitochondrial membrane where it constitutes about 20% of the total lipid composition. It is essential for the optimal function of numerous enzymes that are involved in mitochondrial energy metabolism (Wikipedia). Cardiolipin biosynthesis occurs mainly in the mitochondria, but there also exists an alternative synthesis route for CDP-diacylglycerol that takes place in the endoplasmic reticulum. This second route may supplement this pathway. All membrane-localized enzymes are coloured dark green in the image. First, dihydroxyacetone phosphate (or glycerone phosphate) from glycolysis is used by the cytosolic enzyme glycerol-3-phosphate dehydrogenase [NAD(+)] to synthesize sn-glycerol 3-phosphate. Second, the mitochondrial outer membrane enzyme glycerol-3-phosphate acyltransferase esterifies an acyl-group to the sn-1 position of sn-glycerol 3-phosphate to form 1-acyl-sn-glycerol 3-phosphate (lysophosphatidic acid or LPA). Third, the enzyme 1-acyl-sn-glycerol-3-phosphate acyltransferase converts LPA into phosphatidic acid (PA or 1,2-diacyl-sn-glycerol 3-phosphate) by esterifying an acyl-group to the sn-2 position of the glycerol backbone. PA is then transferred to the inner mitochondrial membrane to continue cardiolipin synthesis. Fourth, magnesium-dependent phosphatidate cytidylyltransferase catalyzes the conversion of PA into CDP-diacylglycerol. Fifth, CDP-diacylglycerol--glycerol-3-phosphate 3-phosphatidyltransferase synthesizes phosphatidylglycerophosphate (PGP). Sixth, phosphatidylglycerophosphatase and protein-tyrosine phosphatase dephosphorylates PGP to form phosphatidylglycerol (PG). Last, cardiolipin synthase catalyzes the synthesis of cardiolipin by transferring a phosphatidyl group from a second CDP-diacylglycerol to PG. It requires a divalent metal cation cofactor.

References:
PMID 16678169, PMID 21173190, PMID 22409430, PMID 16460752, PMID 24549054, PMID 7772607, PMID 14702039, PMID 17974005